# Protein export - Sporosarcina sp. Te-1
KEGG pathway spoo03060
Organism: Sporosarcina sp. Te-1 (Prokaryotes > Bacteria > Bacilli > Sporosarcina)
Genes are placed on KEGG's reference pathway by orthology. The organism may not use every step.
Class: Genetic Information Processing > Folding, sorting and degradation

## Genes
secY (J3U78_13405): preprotein translocase subunit SecY [K03076]
secE (J3U78_13580): preprotein translocase subunit SecE [K03073]
secG (J3U78_08585): preprotein translocase subunit SecG [K03075]
secDF (J3U78_01720): protein translocase subunit SecDF [K12257]
yajC (J3U78_01700): preprotein translocase subunit YajC [K03210]
yidC (J3U78_10450): membrane protein insertase YidC [K03217]
yidC (J3U78_12130): membrane protein insertase YidC [K03217]
yidC (J3U78_15305): membrane protein insertase YidC [K03217]
secA2 (J3U78_20790): accessory Sec system translocase SecA2 [K03070; EC 7.4.2.8]
secA (J3U78_21140): preprotein translocase subunit SecA [K03070; EC 7.4.2.8]
ffh (J3U78_05905): signal recognition particle protein [K03106; EC 3.6.5.4]
ffs (J3U78_15470): signal recognition particle sRNA large type [K01983]
ftsY (J3U78_05915): signal recognition particle-docking protein FtsY [K03110]
J3U78_11710: ArsA family ATPase [K01551; EC 7.3.2.7, 7.3.-.-]
tatA (J3U78_11005): twin-arginine translocase TatA/TatE family subunit [K03116]
tatA (J3U78_11855): twin-arginine translocase TatA/TatE family subunit [K03116]
tatA (J3U78_16480): twin-arginine translocase TatA/TatE family subunit [K03116]
tatC (J3U78_11010): twin-arginine translocase subunit TatC [K03118]
tatC (J3U78_11850): twin-arginine translocase subunit TatC [K03118]
tatC (J3U78_16485): twin-arginine translocase subunit TatC [K03118]
lepB (J3U78_05875): signal peptidase I [K03100; EC 3.4.21.89]
lepB (J3U78_07590): signal peptidase I [K03100; EC 3.4.21.89]
lepB (J3U78_12790): signal peptidase I [K03100; EC 3.4.21.89]
lspA (J3U78_06120): signal peptidase II [K03101; EC 3.4.23.36]
J3U78_19000: signal peptidase I [K13280; EC 3.4.21.89]
